Transport, Outer Membrane Porin in an organism or community that the file does not name
Subsystem of P3_C1 (Mvgnu/glyclact), a genome-scale metabolic model of an organism or community that the file does not name. It holds 51 reactions and 1 gene.
The model file names no subsystems; reactions are grouped by the subsystem or pathway that their identifiers have in BiGG, VMH, KEGG or MetaCyc, so a group may be only a fragment of its pathway.

- L-alanine-D-glutamate-meso-2,6-diaminoheptanedioate-D-alanine [extracellular space] <=> L-alanine-D-glutamate-meso-2,6-diaminoheptanedioate-D-alanine [periplasm]. LalaDgluMdapDala (pentapeptide) transport via diffusion (extracellular to periplasm), no gene assigned.
- Agmatine [extracellular space] <=> Agmatine [periplasm]. Agmatine transport via diffusion (extracellular to periplasm), no gene assigned.
- D-Alanyl-D-alanine [extracellular space] <=> D-Alanyl-D-alanine [periplasm]. D-alanyl-D-alanine (DalaDala) transport via diffusion (extracellular to periplasm), no gene assigned.
- D-Allose [extracellular space] <=> D-Allose [periplasm]. Allose transport via diffusion (extracellular to periplasm), no gene assigned.
- N-Acetyl-D-glucosamine(anhydrous)N-Acetylmuramic acid [extracellular space] <=> N-Acetyl-D-glucosamine(anhydrous)N-Acetylmuramic acid [periplasm]. GlcNAc-anhMurNAc transport via diffusion (extracellular to periplasm), no gene assigned.
- L-Arabinose [extracellular space] <=> L-Arabinose [periplasm]. L-arabinose transport via diffusion (extracellular to periplasm), no gene assigned.
- Beta-Alanine [extracellular space] <=> Beta-Alanine [periplasm]. Beta-alanine transport via diffusion (extracellular to periplasm), no gene assigned.
- Cadmium [extracellular space] <=> Cadmium [periplasm]. Cadmium (Cd+2) transport via diffusion (extracellular to periplasm), no gene assigned.
- Chloride [extracellular space] <=> Chloride [periplasm]. Chloride (Cl-1) transport via diffusion (extracellular to periplasm), no gene assigned.
- CO2 [extracellular space] <=> CO2 [periplasm]. CO2 transport via diffusion (extracellular to periplasm), spontaneous (no gene).
- L-Carnitine [extracellular space] <=> L-Carnitine [periplasm]. L-carnitine transport via diffusion (extracellular to periplasm), no gene assigned.
- Copper [extracellular space] <=> Copper [periplasm]. Copper (Cu+2) transport via diffusion (extracellular to periplasm), no gene assigned.
- 1,5-Diaminopentane [extracellular space] <=> 1,5-Diaminopentane [periplasm]. 1,5-Diaminopentane transport via diffusion (extracellular to periplasm), no gene assigned.
- D-Serine [extracellular space] <=> D-Serine [periplasm]. D-serine transport via diffusion (extracellular to periplasm), no gene assigned.
- Formaldehyde [extracellular space] <=> Formaldehyde [periplasm]. Formaldehyde transport via diffusion (extracellular to periplasm), no gene assigned.
- Fe2+ [extracellular space] <=> Fe2+ [periplasm]. Iron (II) transport via diffusion (extracellular to periplasm), encoded by JPAIHIEJ_00126.
- Sn-Glycero-3-phosphocholine [extracellular space] <=> Sn-Glycero-3-phosphocholine [periplasm]. Glycero-3-phosphocholine transport via diffusion (extracellular to periplasm), no gene assigned.
- Sn-Glycero-3-phosphoethanolamine [extracellular space] <=> Sn-Glycero-3-phosphoethanolamine [periplasm]. Glycero-3-phosphoethanolamine transport via diffusion (extracellular to periplasm), no gene assigned.
- Glycerophosphoglycerol [extracellular space] <=> Glycerophosphoglycerol [periplasm]. Glycerophoglycerol transport via diffusion (extracellular to periplasm), no gene assigned.
- Sn-Glycero-3-phospho-1-inositol [extracellular space] <=> Sn-Glycero-3-phospho-1-inositol [periplasm]. Glycero-3-phospho-1-inositol transport via diffusion (extracellular to periplasm), no gene assigned.
- Glycerophosphoserine [extracellular space] <=> Glycerophosphoserine [periplasm]. Glycerophosphserine transport via diffusion (extracellular to periplasm), no gene assigned.
- D-Galacturonate [extracellular space] <=> D-Galacturonate [periplasm]. D-galacturonate transport via diffusion (extracellular to periplasm), no gene assigned.
- D-Glucuronate [extracellular space] <=> D-Glucuronate [periplasm]. D-glucuronat transport via diffusion (extracellular to periplasm), no gene assigned.
- L-Glutamine [extracellular space] <=> L-Glutamine [periplasm]. L-glutamine transport via diffusion (extracellular to periplasm), no gene assigned.
- Glycine betaine [extracellular space] <=> Glycine betaine [periplasm]. Glycine betaine transport via diffusion (extracellular to periplasm), no gene assigned.
- Glycine [extracellular space] <=> Glycine [periplasm]. Glycine transport via diffusion (extracellular to periplasm), no gene assigned.
- H2O [extracellular space] <=> H2O [periplasm]. H2O transport via diffusion (extracellular to periplasm), spontaneous (no gene).
- L-Histidine [extracellular space] <=> L-Histidine [periplasm]. L-histidine transport via diffusion (extracellular to periplasm), no gene assigned.
- Lactose [extracellular space] <=> Lactose [periplasm]. Lactose transport via diffusion (extracellular to periplasm), no gene assigned.
- L-Lysine [extracellular space] <=> L-Lysine [periplasm]. L-lysine transport via diffusion (extracellular to periplasm), no gene assigned.
- Melibiose [extracellular space] <=> Melibiose [periplasm]. Melibiose transport via diffusion (extracellular to periplasm), no gene assigned.
- D-Methionine [extracellular space] <=> D-Methionine [periplasm]. D-methionine transport via diffusion (extracellular to periplasm), no gene assigned.
- Molybdate [extracellular space] <=> Molybdate [periplasm]. Molybdate transport via diffusion (extracellular to periplasm), no gene assigned.
- Methanesulfonate [extracellular space] <=> Methanesulfonate [periplasm]. Methanesulfonate transport via diffusion (extracellular to periplasm), no gene assigned.
- Ammonium [extracellular space] <=> Ammonium [periplasm]. Ammonia transport via diffusion (extracellular to periplasm), spontaneous (no gene).
- Nickel [extracellular space] <=> Nickel [periplasm]. Nickel transport via diffusion (extracellular to periplasm), no gene assigned.
- NMN [extracellular space] <=> NMN [periplasm]. NMN transport via diffusion (extracellular to periplasm), no gene assigned.
- Nitrate [extracellular space] <=> Nitrate [periplasm]. Nitrate transport via diffusion (extracellular to periplasm), no gene assigned.
- O2 [extracellular space] <=> O2 [periplasm]. Oxygen transport via diffusion (extracellular to periplasm), spontaneous (no gene).
- Ornithine [extracellular space] <=> Ornithine [periplasm]. Ornithine transport via diffusion (extracellular to periplasm), no gene assigned.
- Phosphate [extracellular space] <=> Phosphate [periplasm]. Phosphate transport via diffusion (extracellular to periplasm), no gene assigned.
- Propanal [extracellular space] <=> Propanal [periplasm]. Propanal transport via diffusion (extracellular to periplasm), no gene assigned.
- L-Proline [extracellular space] <=> L-Proline [periplasm]. L-proline transport via diffusion (extracellular to periplasm), no gene assigned.
- D-Ribose [extracellular space] <=> D-Ribose [periplasm]. Ribose transport via diffusion (extracellular to periplasm), no gene assigned.
- Salmochelin-SX [extracellular space] <=> Salmochelin-SX [periplasm]. Salmochelin SX via diffusion extracellular to periplasm, no gene assigned.
- Selenate [extracellular space] <=> Selenate [periplasm]. Selenate transport via diffusion (extracellular to periplasm), no gene assigned.
- Selenite [extracellular space] <=> Selenite [periplasm]. Selenite transport via diffusion (extracellular to periplasm), no gene assigned.
- Sulfate [extracellular space] <=> Sulfate [periplasm]. Sulfate transport via diffusion (extracellular to periplasm), no gene assigned.
- Taurine [extracellular space] <=> Taurine [periplasm]. Taurine transport via diffusion (extracellular to periplasm), no gene assigned.
- Tetrathionate [extracellular space] <=> Tetrathionate [periplasm]. Tetrathionate transport via diffusion extracellular to periplasm, no gene assigned.
- L-Tryptophan [extracellular space] <=> L-Tryptophan [periplasm]. L-tryptophan transport via diffusion (extracellular to periplasm), no gene assigned.